One subsystem of 437897.506 (emmamglass/ProbioticsAndWomensHealth), a genome-scale metabolic model of Megamonas funiformis: 17 reactions and 30 genes.
The model file names no subsystems; reactions are grouped by the subsystem or pathway that their identifiers have in BiGG, VMH, KEGG or MetaCyc, so a group may be only a fragment of its pathway.
The model names genes by KEGG entries, such as deo:CAY53_10930. These are probably homologs, not this organism's own genes.

1. UDP glucuronic epimerase, EC 5.1.3.6
   UDPglucuronate ⇌ UDPgalacturonate  (cytosol)
   Genes: deo:CAY53_10930

2. Isomaltose 6-alpha-D-glucanohydrolase, EC 3.2.1.10
   Brachiose + H2O ⇌ beta-D-Glucose + ALPHA-D-GLUCOSE  (cytosol)
   Genes: cbe:Cbei_0735

3. Cellobiose Glucohydrolase, EC 3.2.1.21
   CELB + H2O ⇌ 2 beta-D-Glucose  (cytosol)
   Genes: ttu:TERTU_3750 or noa:BKM31_32915

4. R06088, EC 3.2.1.20, 3.2.1.26, 3.2.1.48
   H2O + Sucrose ⇌ ALPHA-D-GLUCOSE + FRUCTOSE  (cytosol)
   Genes: csr:Cspa_c56600 or mfun:GXM21_06000 or mfun:GXM21_06020 or mhg:MHY_03380 or lan:Lacal_0669

5. Maltose-6'-phosphate 6-phosphoglucohydrolase, EC 3.2.1.122
   H2O + maltose-6-phosphate ⇌ ALPHA-D-GLUCOSE + 6-O-phosphonato-alpha-D-glucopyranose  (cytosol)
   Genes: elp:P12B_c3817 or mfun:GXM21_08420

6. Alpha,Alpha-Trehalose-6-Phosphate Phosphoglucohydrolase, EC 3.2.1.122
   Trehalose 6-phosphate + H2O ⇌ ALPHA-D-GLUCOSE + 6-O-phosphonato-alpha-D-glucopyranose  (cytosol)
   Genes: elp:P12B_c3817 or mfun:GXM21_08420 or cbl:CLK_1441

7. maltose glucohydrolase, EC 3.2.1.20
   H2O + Maltose ⇌ 2 ALPHA-D-GLUCOSE  (cytosol)
   Genes: mhg:MHY_03380 or lan:Lacal_0669

8. Hexokinase, EC 2.7.1.1, 2.7.1.4
   FRUCTOSE + ATP ⇌ ADP + H+ + 6-O-phosphonato-beta-D-fructofuranose  (cytosol)
   Genes: mhg:MHY_04720

9. 1,4-alpha-D-Glucan:orthophosphate alpha-D-glucosyltransferase, EC 2.4.1.1
   Amylose + Glucose-1-phosphate ⇌ Starch + Phosphate  (cytosol)
   Genes: mfun:GXM21_08405 or mfun:GXM21_11150 or ebm:SG0102_27840 or mhg:MHY_02300

10. Adenosine Diphosphate Glucose Pyrophosphorylase, EC 2.7.7.27
   ATP + Glucose-1-phosphate → ADPglucose + PPi  (cytosol)
   Genes: mhg:MHY_02380 or mhg:MHY_02370

11. beta-D-Glucose 1-phosphate 1,6-phosphomutase, EC 5.4.2.6
   beta-D-Glucose 1-phosphate ⇌ beta-D-Glucose 6-phosphate  (cytosol)
   Genes: mfun:GXM21_10965 or aarg:Aargi30884_05980 or fbu:UJ101_01682

12. Protein-N(pai)-phosphohistidine:sugar N(pai)-phosphotransferase, EC 2.7.1.69
   Maltose + Protein N-pros-phosphohistidine ⇌ maltose-6-phosphate + Protein histidine  (cytosol)
   Genes: mfun:GXM21_08415 or mhg:MHY_23680 or ehl:EHLA_0193

13. R06212, EC 2.7.1.69
   Sucrose + Protein N-pros-phosphohistidine ⇌ 6-Phosphosucrose + Protein histidine  (cytosol)
   Genes: sri:SELR_00130 or gel:IB49_09765 or lcr:LCRIS_01510

14. Beta-Fructofuranosidase, EC 3.2.1.26
   6-Phosphosucrose + H2O ⇌ D-glucose-6-phosphate + D-Fructose  (cytosol)
   Genes: csr:Cspa_c56600 or mfun:GXM21_06000 or mfun:GXM21_06020

15. rxn11965, EC 2.7.1.69
   TRHL + Protein N-pros-phosphohistidine ⇌ Trehalose 6-phosphate + Protein histidine  (cytosol)
   Genes: mhg:MHY_23680 or bhd:BHYOB78_00640

16. Ctp:Alpha-D-Glucose-1-Phosphate Cytidylyltransferase, EC 2.7.7.33
   CTP + Glucose-1-phosphate ⇌ CDP-glucose + PPi  (cytosol)
   Genes: rho:RHOM_12235

17. D-Glucoside glucohydrolase, EC 3.2.1.21
   D-Glucoside + H2O ⇌ ROH + D-Glucose  (cytosol)
   Genes: ttu:TERTU_3750 or noa:BKM31_32915

Subsystem: Starch and sucrose metabolism